D-Glutamine and D-glutamate metabolism in Clostridium sp. CAG:75
Subsystem of 1262836.0 (lanl/friendlyNets), a genome-scale metabolic model of Clostridium sp. CAG:75. It holds 3 reactions and 3 genes.
The model file names no subsystems; reactions are grouped by the subsystem or pathway that their identifiers have in BiGG, VMH, KEGG or MetaCyc, so a group may be only a fragment of its pathway.

reaction | equation | compartment | EC | gene rule | PMID
UDP-N-acetylmuramate:L-alanine ligase (ADP-forming) | UDP-MurNAc + ATP + L-Alanine => UDP-N-acetylmuramoyl-L-alanine + ADP + Phosphate + H+ | cytosol | 6.3.2.8 | CCZ53013.1 | -
UDP-N-acetylmuramoyl-L-alanine:D-glutamate ligase(ADP-forming) | D-Glutamate + ATP + UDP-N-acetylmuramoyl-L-alanine => ADP + Phosphate + H+ + UDP-N-acetylmuramoyl-L-alanyl-D-glutamate | cytosol | 6.3.2.9 | CCZ52555.1 | -
glutamate racemase | L-Glutamate <=> D-Glutamate | cytosol | 5.1.1.3 | CCZ52590.1 | -